Pathway: beta-Alanine metabolism - Helicobacter pylori Aklavik86
KEGG pathway hpyk00410
Organism: Helicobacter pylori Aklavik86 (Prokaryotes > Bacteria > Campylobacterota > Helicobacter)
Derived from the reference map by orthology, which does not show that the pathway is active here.
Class: Metabolism > Metabolism of other amino acids

[Reactions]
  beta-Alanine => Pantothenate. ATP + (R)-Pantoate + beta-Alanine <=> AMP + Diphosphate + Pantothenate (R02473, EC 6.3.2.1). Catalysed by pantoate--beta-alanine ligase: panC (HPAKL86_00030).
  L-Aspartate => beta-Alanine. L-Aspartate <=> beta-Alanine + CO2 (R00489, EC 4.1.1.11). Catalysed by aspartate 1-decarboxylase: HPAKL86_00085.
